Glycine, serine and threonine metabolism in Paraglaciecola psychrophila 170
Subsystem of KBase model GCF_000347635.1, a genome-scale metabolic model of Paraglaciecola psychrophila 170. It holds 22 reactions and 30 genes.
The model file names no subsystems; reactions are grouped by the subsystem or pathway that their identifiers have in BiGG, VMH, KEGG or MetaCyc, so a group may be only a fragment of its pathway.

1. ATP:L-aspartate 4-phosphotransferase (rxn00337_c0), EC 2.7.2.4
   ATP + L-Aspartate ⇌ ADP + 4-Phospho-L-aspartate  (cytosol)
   Genes: C427_RS02925 and C427_RS05175

2. L-Aspartate-4-semialdehyde:NADP+ oxidoreductase (phosphorylating) (rxn01643_c0), EC 1.2.1.11
   NADPH + H+ + 4-Phospho-L-aspartate → NADP + Phosphate + L-Aspartate4-semialdehyde  (cytosol)
   Genes: C427_RS05760

3. L-Homoserine:NAD+ oxidoreductase (rxn01301_c0), EC 1.1.1.3
   NAD + L-Homoserine ⇌ NADH + H+ + L-Aspartate4-semialdehyde  (cytosol)
   Genes: C427_RS02925

4. L-Homoserine:NADP+ oxidoreductase (rxn01302_c0), EC 1.1.1.3
   NADP + L-Homoserine ⇌ NADPH + H+ + L-Aspartate4-semialdehyde  (cytosol)
   Genes: C427_RS02925

5. ATP:L-homoserine O-phosphotransferase (rxn01300_c0), EC 2.7.1.39
   ATP + L-Homoserine ⇌ ADP + H+ + O-Phospho-L-homoserine  (cytosol)
   Genes: C427_RS02930

6. O-phospho-L-homoserine phosphate-lyase (adding water;L-threonine-forming) (rxn01069_c0), EC 4.2.3.1, 4.2.99.2
   H2O + O-Phospho-L-homoserine → Phosphate + L-Threonine  (cytosol)
   Genes: C427_RS02935

7. L-threonine ammonia-lyase (2-oxobutanoate-forming) (rxn00737_c0), EC 4.3.1.19
   L-Threonine → NH3 + 2-Oxobutyrate  (cytosol)
   Genes: C427_RS00215 or C427_RS01825

8. L-Threonine:NAD+ oxidoreductase (rxn01068_c0), EC 1.1.1.103
   NAD + L-Threonine ⇌ NADH + H+ + L-2-Amino-acetoacetate  (cytosol)
   Genes: C427_RS00435 and C427_RS00430

9. Acetyl-CoA:glycine C-acetyltransferase (rxn00274_c0), EC 2.3.1.29
   Acetyl-CoA + Glycine ⇌ CoA + L-2-Amino-acetoacetate  (cytosol)
   Genes: C427_RS00425

10. O-phospho-L-serine phosphohydrolase (rxn00420_c0), EC 3.1.3.3
   H2O + phosphoserine → Phosphate + L-Serine  (cytosol)
   Genes: C427_RS16405

11. L-serine ammonia-lyase (rxn00165_c0), EC 4.2.1.13, 4.3.1.17, 4.3.1.19
   L-Serine → NH3 + Pyruvate  (cytosol)
   Genes: C427_RS13685

12. L-Serine:pyruvate aminotransferase (rxn00422_c0), EC 2.6.1.51
   Pyruvate + L-Serine ⇌ L-Alanine + Hydroxypyruvate  (cytosol)
   Genes: C427_RS12215 and C427_RS05265

13. 5,10-Methylenetetrahydrofolate:glycine hydroxymethyltransferase (rxn00692_c0), EC 2.1.2.1
   H2O + Glycine + 5-10-Methylenetetrahydrofolate ⇌ L-Serine + Tetrahydrofolate  (cytosol)
   Genes: C427_RS16365

14. L-serine hydro-lyase [adding 1-C-(indol-3-yl)glycerol 3-phosphate; L-tryptophan and glyceraldehyde-3-phosphate-forming] (rxn01964_c0), EC 4.2.1.20
   L-Serine + Indoleglycerol phosphate → H2O + L-Tryptophan + Glyceraldehyde3-phosphate  (cytosol)
   Genes: C427_RS16810 and C427_RS16815

15. S-aminomethyldihydrolipoylprotein:(6S)-tetrahydrofolate aminomethyltransferase (ammonia-forming) (rxn06600_c0), EC 2.1.2.10
   Tetrahydrofolate + S-Aminomethyldihydrolipoylprotein → NH3 + 5-10-Methylenetetrahydrofolate + Dihydrolipolprotein  (cytosol)
   Genes: C427_RS18800 and C427_RS18795

16. dihydrolipoylprotein:NAD+ oxidoreductase (rxn06493_c0), EC 1.8.1.4
   NAD + Dihydrolipolprotein ⇌ NADH + H+ + Lipoylprotein  (cytosol)
   Genes: (C427_RS18790 and C427_RS18795) or C427_RS18795

17. glycine:lipoylprotein oxidoreductase (decarboxylating and acceptor-aminomethylating) (rxn06377_c0), EC 1.4.4.2
   Glycine + H+ + Lipoylprotein → CO2 + S-Aminomethyldihydrolipoylprotein  (cytosol)
   Genes: C427_RS18790

18. 3-Phospho-D-glycerate:NAD+ 2-oxidoreductase (rxn01101_c0), EC 1.1.1.95
   NAD + 3-Phosphoglycerate ⇌ NADH + H+ + 3-Phosphonooxypyruvate  (cytosol)
   Genes: C427_RS20405 and C427_RS03445 and C427_RS03450 and C427_RS06045

19. 3-Phosphoserine:2-oxoglutarate aminotransferase (rxn02914_c0), EC 2.6.1.52
   2-Oxoglutarate + phosphoserine ⇌ L-Glutamate + 3-Phosphonooxypyruvate  (cytosol)
   Genes: C427_RS10435 and C427_RS03455

20. choline dehydrogenase (rxn10770_c0), EC 1.1.1.1
   NAD + Choline ⇌ NADH + H+ + Betaine aldehyde  (cytosol)
   Genes: C427_RS13095 and C427_RS04370 and C427_RS07375

21. p-cumic alcohol:NAD+ oxidoreductase (rxn01867_c0), EC 1.2.1.8
   H2O + NAD + Betaine aldehyde → NADH + 2 H+ + BET  (cytosol)
   Genes: C427_RS04375

22. p-Cumic alcohol:NADP+ oxidoreductase (rxn01868_c0), EC 1.2.1.8
   H2O + NADP + Betaine aldehyde → NADPH + 2 H+ + BET  (cytosol)
   Genes: C427_RS04375